Pentose phosphate pathway in Marinobacter adhaerens (strain HP15)
Subsystem of Path2Models BMID000000142845, a genome-scale metabolic model of Marinobacter adhaerens (strain HP15). It holds 17 reactions and 15 genes.
The model assigns no subsystems; reactions are grouped by the KEGG pathway of their KEGG reaction, so a group may be only a fragment of its pathway. Arrows are two-way because the pipeline did not curate directions.

1. D-fructose-1,6-bisphosphate D-glyceraldehyde-3-phosphate-lyase (glycerone-phosphate-forming), EC 4.1.2.13
   D-fructofuranose 1,6-bisphosphate(4-) ⇌ D-glyceraldehyde 3-phosphate + glycerone phosphate  (intracellular)
   Genes: HP15_1400 or HP15_2910

2. 2-dehydro-3-deoxy-D-gluconate-6-phosphate D-glyceraldehyde-3-phosphate-lyase, EC 4.1.2.-, 4.1.2.14
   pyruvate + D-glyceraldehyde 3-phosphate ⇌ 2-dehydro-3-deoxy-6-phosphonato-D-gluconate(3-)  (intracellular)
   Genes: HP15_2177

3. 6-Phospho-D-gluconate hydro-lyase(2-dehydro-3-deoxy-6-phospho-D-gluconate-forming), EC 4.2.1.12
   H2O + 2-dehydro-3-deoxy-6-phosphonato-D-gluconate(3-) ⇌ 6-phosphonatooxy-D-gluconate  (intracellular)
   Genes: HP15_2174

4. 6-Phospho-D-glucono-1,5-lactone lactonohydrolase, EC 3.1.1.31
   H2O + 6-O-phosphono-D-glucono-1,5-lactone ⇌ H(+) + 6-phosphonatooxy-D-gluconate  (intracellular)
   Genes: HP15_2178

5. Sedoheptulose-7-phosphate:D-glyceraldehyde-3-phosphate glycolaldehyde transferase, EC 2.2.1.1
   sedoheptulose 7-phosphate(2-) + D-glyceraldehyde 3-phosphate ⇌ D-xylulose 5-phosphate(2-) + D-ribose 5-phosphate  (intracellular)
   Genes: HP15_2913

6. ATP:D-ribose-5-phosphate diphosphotransferase, EC 2.7.6.1
   H(+) + AMP + 5-phosphoribosyl diphosphate ⇌ ATP + D-ribose 5-phosphate  (intracellular)
   Genes: HP15_707

7. D-ribose-5-phosphate aldose-ketose-isomerase, EC 5.3.1.20, 5.3.1.6
   D-ribulose 5-phosphate(2-) ⇌ D-ribose 5-phosphate  (intracellular)
   Genes: HP15_3214

8. D-Ribose 1,5-phosphomutase, EC 5.4.2.2, 5.4.2.7
   alpha-D-ribose 1-phosphate(2-) ⇌ D-ribose 5-phosphate  (intracellular)
   Genes: HP15_3318

9. D-Ribulose-5-phosphate 3-epimerase, EC 5.1.3.1
   D-xylulose 5-phosphate(2-) ⇌ D-ribulose 5-phosphate(2-)  (intracellular)
   Genes: HP15_3286

10. D-Fructose 6-phosphate:D-glyceraldehyde-3-phosphate glycolaldehyde transferase, EC 2.2.1.1
   D-xylulose 5-phosphate(2-) + D-erythrose 4-phosphate(2-) ⇌ D-glyceraldehyde 3-phosphate + beta-D-fructofuranose 6-phosphate(2-)  (intracellular)
   Genes: HP15_2913

11. sedoheptulose-7-phosphate:D-glyceraldehyde-3-phosphate glyceronetransferase, EC 2.2.1.2
   D-erythrose 4-phosphate(2-) + beta-D-fructofuranose 6-phosphate(2-) ⇌ sedoheptulose 7-phosphate(2-) + D-glyceraldehyde 3-phosphate  (intracellular)
   Genes: HP15_2241

12. ATP:D-fructose-6-phosphate 1-phosphotransferase, EC 2.7.1.11
   H(+) + D-fructofuranose 1,6-bisphosphate(4-) + ADP ⇌ ATP + beta-D-fructofuranose 6-phosphate(2-)  (intracellular)
   Genes: HP15_615

13. alpha-D-Glucose 6-phosphate ketol-isomerase, EC 5.3.1.9
   beta-D-fructofuranose 6-phosphate(2-) ⇌ alpha-D-glucose 6-phosphate(2-)  (intracellular)
   Genes: HP15_322

14. alpha-D-Glucose 6-phosphate ketol-isomerase, EC 5.1.3.15, 5.3.1.9
   alpha-D-glucose 6-phosphate(2-) ⇌ beta-D-glucose 6-phosphate(2-)  (intracellular)
   Genes: HP15_322 or HP15_1887

15. D-glucose-6-phosphate:NADP+ 1-oxidoreductase, EC 1.1.1.49
   H(+) + 6-O-phosphono-D-glucono-1,5-lactone + NADPH ⇌ NADP(+) + beta-D-glucose 6-phosphate(2-)  (intracellular)
   Genes: HP15_2179

16. D-Fructose-1,6-bisphosphate 1-phosphohydrolase, EC 3.1.3.11
   H2O + D-fructofuranose 1,6-bisphosphate(4-) ⇌ beta-D-fructofuranose 6-phosphate(2-) + phosphate  (intracellular)
   Genes: HP15_615

17. ADP:D-fructose-6-phosphate 1-phosphotransferase, EC 2.7.1.146
   H(+) + AMP + D-fructofuranose 1,6-bisphosphate(4-) ⇌ ADP + beta-D-fructofuranose 6-phosphate(2-)  (intracellular)
   Genes: HP15_615